Model Exported from COBRA Toolbox (emilpaulitz/PCM): Pantothenate and CoA biosynthesis
Organism: Synechocystis sp. PCC 6803
11 reactions and 9 genes.

- ATP + NAD+ -> ADP + H+ + NADP+ in the cytosol. NAD kinase (EC 2.7.1.23), encoded by COBRAProtein273 or COBRAProtein274.
- 3-Methyl-2-oxobutanoic acid + H2O + 5,10-Methylenetetrahydrofolate -> 2-Dehydropantoate + Tetrahydrofolate in the cytosol. 3-methyl-2-oxobutanoate hydroxymethyltransferase (EC 2.1.2.11), encoded by COBRAProtein278.
- 2-Dehydropantoate + H+ + NADPH -> NADP+ + (R)-Pantoate in the cytosol. 2-dehydropantoate 2-reductase (EC 1.1.1.169), encoded by COBRAProtein234.
- beta-Alanine + ATP + (R)-Pantoate -> AMP + H+ + Pantothenate + Diphosphate in the cytosol. pantothenate synthase (EC 6.3.2.1), encoded by COBRAProtein279.
- ATP + Pantothenate -> D-4''-Phosphopantothenate + ADP + H+ in the cytosol. pantothenate kinase (EC 2.7.1.33), encoded by COBRAProtein280.
- D-4''-Phosphopantothenate + ATP + L-Cysteine -> (R)-4''-Phosphopantothenoyl-L-cysteine + AMP + H+ + Diphosphate in the cytosol. phosphopantothenate-cysteine ligase (ATP) (EC 6.3.2.5), encoded by COBRAProtein281.
- (R)-4''-Phosphopantothenoyl-L-cysteine + H+ -> CO2 + Pantetheine 4''-phosphate in the cytosol. phosphopantothenoylcysteine decarboxylase (EC 4.1.1.36), encoded by COBRAProtein281.
- ATP + H+ + Pantetheine 4''-phosphate <-> Dephospho-CoA + Diphosphate in the cytosol. pantetheine-phosphate adenylyltransferase (EC 2.7.7.3), encoded by COBRAProtein282.
- ATP + Dephospho-CoA -> ADP + CoA + H+ in the cytosol. dephospho-CoA kinase (EC 2.7.1.24), encoded by COBRAProtein283.
- D-4''-Phosphopantothenate + CTP + L-Cysteine -> (R)-4''-Phosphopantothenoyl-L-cysteine + CMP + H+ + Diphosphate in the cytosol. phosphopantothenate-cysteine ligase (CTP) (EC 6.3.2.5), encoded by COBRAProtein281.
- D-4''-Phosphopantothenate + CTP + L-Cysteine -> (R)-4''-Phosphopantothenoyl-L-cysteine + CDP + H+ + Orthophosphate in the cytosol. phosphopantothenate-cysteine ligase (EC 6.3.2.5), encoded by COBRAProtein281.

Genes: COBRAProtein273, COBRAProtein274, COBRAProtein278, COBRAProtein234, COBRAProtein279, COBRAProtein280, COBRAProtein281, COBRAProtein282, COBRAProtein283